Lysine metabolism in Neisseria shayeganii 871
Subsystem of EMBL GEMs Neisseria shayeganii 871, a genome-scale metabolic model of Neisseria shayeganii 871. It holds 8 reactions and 7 genes.
The model file names no subsystems; reactions are grouped by the subsystem or pathway that their identifiers have in BiGG, VMH, KEGG or MetaCyc, so a group may be only a fragment of its pathway.

- 2-Oxoglutarate + D-Lysine ⇌ D-Glutamate + 6-Amino-2-oxohexanoate in the cytosol. D Lysine2 oxoglutarate aminotransferase, encoded by WP_009118803.1.
- Pyruvate + D-Lysine ⇌ D-Alanine + 6-Amino-2-oxohexanoate in the cytosol. D Lysinepyruvate aminotransferase, encoded by WP_009118803.1.
- L-Lysine + O2 → CO2 + H+ + H2O + 5-Aminopentanamide in the cytosol. Lysine oxygenase (EC 1.13.12.2), no gene assigned.
- H2O + 5-Aminopentanamide → 5-Aminopentanoate + Ammonia in the cytosol. APENTAMAH (EC 3.5.1.30), encoded by WP_040660996.1.
- 2-Oxoglutarate + 5-Aminopentanoate ⇌ L-Glutamate + 5-Oxopentanoate in the cytosol. 5-aminopentanoate:2-oxoglutarate aminotransferase (EC 2.6.1.48), no gene assigned.
- H2O + NAD+ + 5-Oxopentanoate → 2 H+ + NADH + Glutarate in the cytosol. Glutarate-semialdehyde:NAD+ oxidoreductase (EC 1.2.1.20), encoded by WP_009119280.1 or WP_040659929.1 or WP_040660757.1.
- ATP + CoA + Glutarate → ADP + Phosphate + Glutaryl-CoA in the cytosol. Glutaryl-CoA synthetase (EC 6.2.1.6), encoded by WP_009117893.1.
- FAD + H+ + Glutaryl-CoA → Crotonoyl-CoA + CO2 + FADH2 in the cytosol. Glutaryl-CoA dehydrogenase (citosol) (EC 1.3.99.7), encoded by WP_009118411.1.

Genes: WP_040660996.1, WP_009118803.1, WP_009117893.1, WP_009118411.1, WP_009119280.1, WP_040659929.1, WP_040660757.1